One subsystem of Gut microbiome atlas model msp_0138, a genome-scale metabolic model of Bifidobacterium pseudocatenulatum (metagenomic species pangenome msp_0138): 42 reactions.
The model file names no subsystems; reactions are grouped by the subsystem or pathway that their identifiers have in BiGG, VMH, KEGG or MetaCyc, so a group may be only a fragment of its pathway.

- ATP + Acetyl-CoA + H2CO3 ⇌ ADP + Phosphate + H+ + Malonyl-CoA in the cytosol. Acetyl-CoA:carbon-dioxide ligase (ADP-forming) (EC 6.4.1.2), no gene assigned.
- Malonyl-CoA + ACP ⇌ CoA + Malonyl-acyl-carrierprotein- in the cytosol. malonyl-ACP:[acyl-carrier-protein] transferase (EC 2.3.1.0, 2.3.1.39, 2.3.1.85, 2.3.1.86), no gene assigned.
- H+ + Octanoyl-ACP + Malonyl-acyl-carrierprotein- → CO2 + 3-oxodecanoyl-acp + ACP in the cytosol. Octanoyl-[acyl-carrier protein]:malonyl-[acyl-carrier-protein] (EC 2.3.1.41, 2.3.1.85, 2.3.1.86, 2.3.1.179, 2.3.1.180), no gene assigned.
- NADPH + H+ + 3-oxodecanoyl-acp → NADP + (R)-3-Hydroxydecanoyl-[acyl-carrier protein] in the cytosol. (3R)-3-Hydroxydecanoyl-[acyl-carrier-protein]:NADP+ oxidoreductase (EC 1.1.1.100, 2.3.1.85, 2.3.1.86), no gene assigned.
- (R)-3-Hydroxydecanoyl-[acyl-carrier protein] ⇌ H2O + (2E)-Decenoyl-[acp] in the cytosol. (3R)-3-Hydroxybutanoyl-[acyl-carrier-protein] hydro-lyase (EC 2.3.1.85, 2.3.1.86, 4.2.1.58, 4.2.1.60, 4.2.1.61), no gene assigned.
- NADH + H+ + (2E)-Decenoyl-[acp] → NAD + Decanoyl-ACP in the cytosol. Decanoyl-[acyl-carrier protein]:malonyl-CoA (EC 1.3.1.9, 2.3.1.86), no gene assigned.
- H+ + Decanoyl-ACP + Malonyl-acyl-carrierprotein- → CO2 + 3-oxododecanoyl-acp + ACP in the cytosol. Decanoyl-[acyl-carrier protein]:malonyl-[acyl-carrier-protein] (EC 2.3.1.41, 2.3.1.85, 2.3.1.86, 2.3.1.179, 2.3.1.180), no gene assigned.
- NADPH + H+ + 3-oxododecanoyl-acp → NADP + D-3-Hydroxydodecanoyl-[acp] in the cytosol. (3R)-3-Hydroxydodecanoyl-[acyl-carrier-protein]:NADP+ oxidoreductase (EC 1.1.1.100, 2.3.1.85, 2.3.1.86), no gene assigned.
- D-3-Hydroxydodecanoyl-[acp] ⇌ H2O + (2E)-Dodecenoyl-[acp] in the cytosol. (3R)-3-Hydroxybutanoyl-[acyl-carrier-protein] hydro-lyase (EC 2.3.1.85, 2.3.1.86, 4.2.1.58, 4.2.1.60, 4.2.1.61), no gene assigned.
- NADH + H+ + (2E)-Dodecenoyl-[acp] → NAD + Dodecanoyl-ACP in the cytosol. Dodecanoyl-[acyl-carrier protein]:malonyl-CoA (EC 1.3.1.9, 2.3.1.86), no gene assigned.
- H+ + Dodecanoyl-ACP + Malonyl-acyl-carrierprotein- → CO2 + 3-oxotetradecanoyl-acp + ACP in the cytosol. dodecanoyl-[acyl-carrier-protein]:malonyl-[acyl-carrier-protein] (EC 2.3.1.41, 2.3.1.85, 2.3.1.86, 2.3.1.179, 2.3.1.180), no gene assigned.
- NADPH + H+ + 3-oxotetradecanoyl-acp → NADP + HMA in the cytosol. (3R)-3-Hydroxytetradecanoyl-[acyl-carrier-protein]:NADP+ (EC 1.1.1.100, 2.3.1.85, 2.3.1.86), no gene assigned.
- HMA ⇌ H2O + (2E)-Tetradecenoyl-[acp] in the cytosol. (3R)-3-Hydroxypalmitoyl-[acyl-carrier-protein] hydro-lyase (EC 2.3.1.85, 2.3.1.86, 4.2.1.61), no gene assigned.
- NADH + H+ + (2E)-Tetradecenoyl-[acp] → NAD + Myristoyl-ACP in the cytosol. Tetradecanoyl-[acyl-carrier protein]:malonyl-CoA (EC 1.3.1.9, 2.3.1.86), no gene assigned.
- H+ + Myristoyl-ACP + Malonyl-acyl-carrierprotein- → CO2 + 3-oxohexadecanoyl-acp + ACP in the cytosol. Tetradecanoyl-[acyl-carrier protein]:malonyl-[acyl-carrier-protein] (EC 2.3.1.41, 2.3.1.85, 2.3.1.86, 2.3.1.179, 2.3.1.180), no gene assigned.
- NADPH + H+ + 3-oxohexadecanoyl-acp → NADP + R-3-hydroxypalmitoyl-acyl-carrierprotein- in the cytosol. (3R)-3-Hydroxypalmitoyl-[acyl-carrier-protein]:NADP+ oxidoreductase (EC 1.1.1.100, 2.3.1.85, 2.3.1.86), no gene assigned.
- R-3-hydroxypalmitoyl-acyl-carrierprotein- ⇌ H2O + (2E)-Hexadecenoyl-[acp] in the cytosol. (3R)-3-Hydroxypalmitoyl-[acyl-carrier-protein] hydro-lyase (EC 2.3.1.85, 2.3.1.86, 4.2.1.61), no gene assigned.
- NADH + H+ + (2E)-Hexadecenoyl-[acp] → NAD + hexadecanoyl-acp in the cytosol. Hexadecanoyl-[acyl-carrier protein]:malonyl-CoA (EC 1.3.1.9, 2.3.1.86), no gene assigned.
- H2O + hexadecanoyl-acp → H+ + Palmitate + ACP in the cytosol. Oleoyl-[acyl-carrier-protein] hydrolase (EC 2.3.1.85, 3.1.2.14), no gene assigned.
- ATP + CoA + H+ + Palmitate → PPi + AMP + Palmitoyl-CoA in the cytosol. Palmitate:CoA ligase (AMP-forming) (EC 6.2.1.3), no gene assigned.
- Acetyl-CoA + ACP ⇌ CoA + Acetyl-ACP in the cytosol. acetyl-CoA:[acyl-carrier-protein] S-acetyltransferase (EC 2.3.1.179, 2.3.1.180, 2.3.1.38, 2.3.1.41, 2.3.1.85, 2.3.1.86), no gene assigned.
- H+ + Malonyl-acyl-carrierprotein- + Acetyl-ACP → CO2 + Acetoacetyl-ACP + ACP in the cytosol. Acyl-[acyl-carrier-protein]:malonyl-[acyl-carrier-protein] (EC 2.3.1.41, 2.3.1.85, 2.3.1.86, 2.3.1.179, 2.3.1.180), no gene assigned.
- NADP + (R)-3-Hydroxybutanoyl-[acyl-carrier protein] ⇌ NADPH + H+ + Acetoacetyl-ACP in the cytosol. (3R)-3-Hydroxybutanoyl-[acyl-carrier protein]:NADP+ oxidoreductase (EC 1.1.1.100, 2.3.1.85, 2.3.1.86), no gene assigned.
- H2O + Myristoyl-ACP → H+ + Myristic acid + ACP in the cytosol. fatty-acyl-ACP hydrolase (EC 3.1.2.14), no gene assigned.
- H2O + Dodecanoyl-ACP → H+ + ddca + ACP in the cytosol. Dodecanoyl-[acyl-carrier-protein] hydrolase (EC 3.1.2.21, 3.1.2.14), no gene assigned.
- H2O + Decanoyl-ACP → H+ + Decanoate + ACP in the cytosol. fatty-acyl-ACP hydrolase (EC 3.1.2.14, 3.1.2.-), no gene assigned.
- H+ + Butyryl-ACP + Malonyl-acyl-carrierprotein- → CO2 + 3-Oxohexanoyl-[acp] + ACP in the cytosol. butyryl-[acyl-carrier protein]:malonyl-[acyl-carrier-protein] (EC 2.3.1.41, 2.3.1.85, 2.3.1.86, 2.3.1.179, 2.3.1.180), no gene assigned.
- NADPH + H+ + 3-Oxohexanoyl-[acp] → NADP + D-3-Hydroxyhexanoyl-[acp] in the cytosol. (3R)-3-Hydroxyhexanoyl-[acyl-carrier-protein]:NADP+ oxidoreductase (EC 1.1.1.100, 2.3.1.85, 2.3.1.86), no gene assigned.
- D-3-Hydroxyhexanoyl-[acp] ⇌ H2O + (2E)-Hexenoyl-[acp] in the cytosol. (3R)-3-Hydroxybutanoyl-[acyl-carrier-protein] hydro-lyase (EC 2.3.1.85, 2.3.1.86, 4.2.1.58), no gene assigned.
- NADH + H+ + (2E)-Hexenoyl-[acp] → NAD + Hexanoyl-ACP in the cytosol. Hexanoyl-[acyl-carrier protein]:malonyl-CoA (EC 1.3.1.9, 2.3.1.86), no gene assigned.
- H+ + Hexanoyl-ACP + Malonyl-acyl-carrierprotein- → CO2 + 3-oxooctanoyl-acp + ACP in the cytosol. hexanoyl-[acyl-carrier protein]:malonyl-[acyl-carrier-protein] (EC 2.3.1.41, 2.3.1.85, 2.3.1.86, 2.3.1.179, 2.3.1.180), no gene assigned.
- NADPH + H+ + 3-oxooctanoyl-acp → NADP + (R)-3-Hydroxyoctanoyl-[acyl-carrier protein] in the cytosol. (3R)-3-Hydroxyoctanoyl-[acyl-carrier-protein]:NADP+ oxidoreductase (EC 1.1.1.100, 2.3.1.85, 2.3.1.86), no gene assigned.
- (R)-3-Hydroxyoctanoyl-[acyl-carrier protein] ⇌ H2O + (2E)-Octenoyl-[acp] in the cytosol. (3R)-3-Hydroxybutanoyl-[acyl-carrier-protein] hydro-lyase (EC 2.3.1.85, 2.3.1.86, 4.2.1.58, 4.2.1.59, 4.2.1.61), no gene assigned.
- NADH + H+ + (2E)-Octenoyl-[acp] → NAD + Octanoyl-ACP in the cytosol. Octanoyl-[acyl-carrier protein]:malonyl-CoA (EC 1.3.1.9, 2.3.1.86), no gene assigned.
- H2O + Octanoyl-ACP → H+ + octanoate + ACP in the cytosol. fatty-acyl-ACP hydrolase (EC 3.1.2.14, 3.1.2.-), no gene assigned.
- (R)-3-Hydroxybutanoyl-[acyl-carrier protein] ⇌ H2O + But-2-enoyl-[acyl-carrier protein] in the cytosol. (3R)-3-Hydroxybutanoyl-[acyl-carrier-protein] hydro-lyase (EC 4.2.1.58), no gene assigned.
- NADH + H+ + But-2-enoyl-[acyl-carrier protein] → NAD + Butyryl-ACP in the cytosol. Butyryl-[acyl-carrier protein]:malonyl-CoA (EC 1.3.1.9, 2.3.1.86), no gene assigned.
- H2O + Octadecenoyl-ACP → H+ + Oleate + ACP in the cytosol. Oleoyl-[acyl-carrier-protein] hydrolase (EC 3.1.2.14), no gene assigned.
- NADPH + H+ + 3-Oxostearoyl-[acp] → NADP + 3-Hydroxystearoyl-[acp] in the cytosol. 3oxoacyl-acp reductase (c18:0) (EC 1.1.1.100), no gene assigned.
- H2O + (2E)-Octadecenoyl-[acp] → 3-Hydroxystearoyl-[acp] in the cytosol. 3hydroxyacyl-acp dehydratase (c18:0) (EC 4.2.1.-), no gene assigned.
- NADH + H+ + (2E)-Octadecenoyl-[acp] → NAD + Stearoyl-[acyl-carrier protein] in the cytosol. rxn07579 (EC 1.3.1.-), no gene assigned.
- H2O + Octadecanoyl-ACP → H+ + ocdca + ACP in the cytosol. fatty-acyl-ACP hydrolase (EC 3.1.2.14), no gene assigned.

Subsystem: Fatty acid biosynthesis